585530.3 (emmamglass/ProbioticsAndWomensHealth): Steroid degradation
Organism: Brevibacterium mcbrellneri ATCC 49030
3 reactions and 3 genes.
The model file names no subsystems; reactions are grouped by the subsystem or pathway that their identifiers have in BiGG, VMH, KEGG or MetaCyc, so a group may be only a fragment of its pathway.
The model names genes by KEGG entries, such as mkr:MKOR_40410. These are probably homologs, not this organism's own genes.

1. Cholesterol:Nad+ 3-Oxidoreductase (rxn16758_c), EC 1.1.1.145, 5.3.3.1
   Cholesterol + NAD <=> Cholestenone + NADH + H+  (cytosol)
   Genes: mkr:MKOR_40410

2. 5-androstene-3,17-dione delta5-delta4-isomerase (rxn16802_c), EC 5.3.3.1
   5-Androstene-3,17-dione <=> Androstenedione  (cytosol)
   Genes: bri:FDF13_06580

3. 3-Hydroxy-9,10-Secoandrosta-1,3,5(10)-Triene-9,17-Dione,Fmnh2:Oxygen Oxidoreductase (rxn16660_c), EC 1.14.14.12
   3-HSA + O2 + FMNH2 => 3,4-Dihydroxy-9,10-secoandrosta-1,3,5(10)-triene-9,17-dione + H2O + FMN  (cytosol)
   Genes: ams:AMIS_19210